Metabolic pathways - Rhodococcus sp. WB1 (part 6 of 9)
KEGG pathway rhow01100
Organism: Rhodococcus sp. WB1 (Prokaryotes > Bacteria > Actinomycetota > Rhodococcus)
Derived from the reference map by orthology, which does not show that the pathway is active here.

[Further reactions]
* Cobalt-precorrin 4 <=> Cobalt-precorrin 5A. Cobalt-precorrin 4 + S-Adenosyl-L-methionine <=> Cobalt-precorrin 5A + S-Adenosyl-L-homocysteine (R05810, EC 2.1.1.271). Catalysed by precorrin-4/cobalt-precorrin-4 C11-methyltransferase: A4U64_04280.
* Cobalt-precorrin 6 <=> Cobalt-dihydro-precorrin 6. Cobalt-precorrin 6 + NADH + H+ <=> Cobalt-dihydro-precorrin 6 + NAD+ (R05812, EC 1.3.1.106). Catalysed by precorrin-6A/cobalt-precorrin-6A reductase: A4U64_04245.
* Cobalt-dihydro-precorrin 6 <=> Cobalt-precorrin 7. Cobalt-dihydro-precorrin 6 + S-Adenosyl-L-methionine <=> Cobalt-precorrin 7 + S-Adenosyl-L-homocysteine + CO2 (R07774, EC 2.1.1.196). Catalysed by precorrin-6B C5,15-methyltransferase / cobalt-precorrin-6B C5,C15-methyltransferase: A4U64_04275.
* Cobalt-precorrin 7 <=> Cobalt-precorrin 8. Cobalt-precorrin 7 + S-Adenosyl-L-methionine <=> Cobalt-precorrin 8 + S-Adenosyl-L-homocysteine (R07775, EC 2.1.1.289). Catalysed by precorrin-6B C5,15-methyltransferase / cobalt-precorrin-6B C5,C15-methyltransferase: A4U64_04275.
* Cobalt-precorrin 8 <=> Cobyrinate (R05814, EC 5.4.99.60). Catalysed by precorrin-8X/cobalt-precorrin-8 methylmutase: cobH.
* Cobyrinate <=> Cob(II)yrinate a,c diamide. Cobyrinate + 2 L-Glutamine + 2 ATP + 2 H2O <=> Cob(II)yrinate a,c diamide + 2 L-Glutamate + 2 ADP + 2 Orthophosphate (R05815, EC 6.3.5.11). Catalysed by cobyrinic acid a,c-diamide synthase: A4U64_04260.
* Dolichyl phosphate D-mannose + [Protein]-L-serine <=> (Man)1 (Ser/Thr)1. Dolichyl phosphate D-mannose + [Protein]-L-serine <=> Dolichyl phosphate + G13027 (R07620, EC 2.4.1.109). Catalysed by dolichyl-phosphate-mannose-protein mannosyltransferase: A4U64_17475.
* 5-Aminopentanoate <=> 5-Oxopentanoate. 5-Aminopentanoate + 2-Oxoglutarate <=> 5-Oxopentanoate + L-Glutamate (R02274, EC 2.6.1.48). Catalysed by 4-aminobutyrate aminotransferase / (S)-3-amino-2-methylpropionate transaminase / 5-aminovalerate transaminase: A4U64_02685, A4U64_24920.
* 5-Oxopentanoate <=> Glutarate. 5-Oxopentanoate + NAD+ + H2O <=> Glutarate + NADH + H+ (R02401, EC 1.2.1.20). Catalysed by succinate-semialdehyde dehydrogenase / glutarate-semialdehyde dehydrogenase: A4U64_02680, A4U64_17795, A4U64_24005.
* Glutaryl-CoA <=> Crotonoyl-CoA. Glutaryl-CoA + Electron-transferring flavoprotein <=> Crotonoyl-CoA + Reduced electron-transferring flavoprotein + CO2 (R02488, EC 1.3.8.6). Catalysed by glutaryl-CoA dehydrogenase: A4U64_18120, A4U64_24925.
* L-2-Aminoadipate 6-semialdehyde <=> L-2-Aminoadipate (R13037). Catalysed by L-aminoadipate-semialdehyde dehydrogenase: A4U64_07285.
* L-2-Aminoadipate <=> 2-Oxoadipate. L-2-Aminoadipate + 2-Oxoglutarate <=> 2-Oxoadipate + L-Glutamate (R01939, EC 2.6.1.39). Catalysed by 2-aminoadipate transaminase: A4U64_07215.
* D-Glycerate <=> 2-Phospho-D-glycerate. D-Glycerate + ATP <=> 2-Phospho-D-glycerate + ADP (R08572, EC 2.7.1.165). Catalysed by glycerate 2-kinase: A4U64_15730, A4U64_21040.
* 2-Phosphoglycolate <=> Glycolate. 2-Phosphoglycolate + H2O <=> Glycolate + Orthophosphate (R01334, EC 3.1.3.18). Catalysed by phosphoglycolate phosphatase: A4U64_08965.
* Glycolate + Oxygen <=> Glyoxylate + Hydrogen peroxide (R00475, EC 1.1.3.15). Catalysed by glycolate dehydrogenase FAD-linked subunit: A4U64_07255, A4U64_14040.
* Glyoxylate + L-Glutamate <=> 2-Oxoglutarate + Glycine. Glycine + 2-Oxoglutarate <=> Glyoxylate + L-Glutamate (R00372, EC 2.6.1.-). Catalysed by 2-aminoadipate transaminase: A4U64_07215.
* Glyoxylate <=> Glycine. L-Alanine + Glyoxylate <=> Pyruvate + Glycine (R00369, EC 2.6.1.-). Catalysed by 2-aminoadipate transaminase: A4U64_07215.
* 3-Ketoglutaryl-[acp] methyl ester <=> 3-Hydroxyglutaryl-[acp] methyl ester. 3-Ketoglutaryl-[acp] methyl ester + NADPH + H+ <=> 3-Hydroxyglutaryl-[acp] methyl ester + NADP+ (R10116, EC 1.1.1.100). Catalysed by 3-oxoacyl-[acyl-carrier protein] reductase: A4U64_00500, A4U64_00570, A4U64_01455, A4U64_02135, A4U64_03175, A4U64_19055, A4U64_22490, A4U64_22525, A4U64_22595, A4U64_25980, A4U64_27125, A4U64_27140.
* 3-Ketopimeloyl-[acp] methyl ester <=> 3-Hydroxypimeloyl-[acp] methyl ester. 3-Ketopimeloyl-[acp] methyl ester + NADPH + H+ <=> 3-Hydroxypimeloyl-[acp] methyl ester + NADP+ (R10120, EC 1.1.1.100). Catalysed by 3-oxoacyl-[acyl-carrier protein] reductase: A4U64_00500, A4U64_00570, A4U64_01455, A4U64_02135, A4U64_03175, A4U64_19055, A4U64_22490, A4U64_22525, A4U64_22595, A4U64_25980, A4U64_27125, A4U64_27140.
* D-Ribulose 1-phosphate <=> Glycerone phosphate. D-Ribulose 1-phosphate <=> Glycerone phosphate + Glycolaldehyde (R12696, EC 4.1.2.17). Catalysed by L-fuculose-phosphate aldolase: A4U64_04600.
* 2-Methoxy-6-all-trans-polyprenyl-1,4-benzoquinol <=> 5-Methoxy-2-methyl-3-(all-trans-polyprenyl)benzene-1,4-diol. S-Adenosyl-L-methionine + 2-Methoxy-6-all-trans-polyprenyl-1,4-benzoquinol <=> S-Adenosyl-L-homocysteine + 5-Methoxy-2-methyl-3-(all-trans-polyprenyl)benzene-1,4-diol (R09737, EC 2.1.1.201). Catalysed by demethylmenaquinone methyltransferase / 2-methoxy-6-polyprenyl-1,4-benzoquinol methylase: A4U64_05670.
* UDP-glucose <=> UDP-glucuronate. UDP-glucose + H2O + 2 NAD+ <=> UDP-glucuronate + 2 NADH + 2 H+ (R00286, EC 1.1.1.22). Catalysed by UDPglucose 6-dehydrogenase: A4U64_03680, A4U64_03695.
* Xylitol <=> D-Xylulose. Xylitol + NAD+ <=> D-Xylulose + NADH + H+ (R01896, EC 1.1.1.14). Catalysed by L-iditol 2-dehydrogenase: A4U64_16525, A4U64_21945.
* D-Xylulose <=> D-Xylulose 5-phosphate. ATP + D-Xylulose <=> ADP + D-Xylulose 5-phosphate (R01639, EC 2.7.1.17). Catalysed by xylulokinase: A4U64_16510.
* 2-(1,2-Epoxy-1,2-dihydrophenyl)acetyl-CoA <=> 2-Oxepin-2(3H)-ylideneacetyl-CoA (R09837, EC 5.3.3.18). Catalysed by 2-(1,2-epoxy-1,2-dihydrophenyl)acetyl-CoA isomerase: A4U64_13520, A4U64_22555.
* 3-Oxo-5,6-dehydrosuberyl-CoA <=> 5-Carboxy-2-pentenoyl-CoA. 3-Oxo-5,6-dehydrosuberyl-CoA + CoA <=> 5-Carboxy-2-pentenoyl-CoA + Acetyl-CoA (R09839, EC 2.3.1.223). Catalysed by 2-(1,2-epoxy-1,2-dihydrophenyl)acetyl-CoA isomerase: A4U64_13520, A4U64_22555.
* 5-Carboxy-2-pentenoyl-CoA <=> (3S)-3-Hydroxyadipyl-CoA. 5-Carboxy-2-pentenoyl-CoA + H2O <=> (3S)-3-Hydroxyadipyl-CoA (R06942, EC 4.2.1.17). Catalysed by enoyl-CoA hydratase: A4U64_08185, A4U64_14595; 3-hydroxyacyl-CoA dehydrogenase / enoyl-CoA hydratase / 3-hydroxybutyryl-CoA epimerase: A4U64_22255.
* (3S)-3-Hydroxyadipyl-CoA <=> 3-Oxoadipyl-CoA. (3S)-3-Hydroxyadipyl-CoA + NAD+ <=> 3-Oxoadipyl-CoA + NADH + H+ (R06941, EC 1.1.1.157, 1.1.1.35). Catalysed by 3-hydroxybutyryl-CoA dehydrogenase: A4U64_00750, A4U64_01235, A4U64_03165, A4U64_04955, A4U64_18095; 3-hydroxyacyl-CoA dehydrogenase / enoyl-CoA hydratase / 3-hydroxybutyryl-CoA epimerase: A4U64_22255.
* 3-Oxoadipyl-CoA <=> Succinyl-CoA. Succinyl-CoA + Acetyl-CoA <=> CoA + 3-Oxoadipyl-CoA (R00829, EC 2.3.1.16). Catalysed by acetyl-CoA acyltransferase: A4U64_02530, A4U64_12415, A4U64_14655, A4U64_20650, A4U64_20730, A4U64_22500, A4U64_22600, A4U64_23750, A4U64_25960, A4U64_26325.
* Pyruvate <=> L-Alanine. L-Alanine + 2-Oxoglutarate <=> Pyruvate + L-Glutamate (R00258, EC 2.6.1.2). Catalysed by alanine-synthesizing transaminase: A4U64_03785.
* (6Z,9Z,12Z,15Z,18Z,21Z)-Tetracosahexaenoyl-CoA => (2E,6Z,9Z,12Z,15Z,18Z,21Z)-Tetracosaheptaenoyl-CoA. (6Z,9Z,12Z,15Z,18Z,21Z)-Tetracosahexaenoyl-CoA + Oxygen <=> (2E,6Z,9Z,12Z,15Z,18Z,21Z)-Tetracosaheptaenoyl-CoA + Hydrogen peroxide (R07934, EC 1.3.3.6). Catalysed by acyl-CoA oxidase: A4U64_05475.
* (6Z,9Z,12Z,15Z,18Z)-Tetracosapentaenoyl-CoA => (2E,6Z,9Z,12Z,15Z,18Z)-Tetracosahexaenoyl-CoA. (6Z,9Z,12Z,15Z,18Z)-Tetracosapentaenoyl-CoA + Oxygen <=> (2E,6Z,9Z,12Z,15Z,18Z)-Tetracosahexaenoyl-CoA + Hydrogen peroxide (R07950, EC 1.3.3.6). Catalysed by acyl-CoA oxidase: A4U64_05475.
* Anthraniloyl-CoA <=> 2-Methylquinolin-4-ol. Anthraniloyl-CoA + 2 Malonyl-CoA <=> 2-Methylquinolin-4-ol + 3 CO2 + 3 CoA (R12049, EC 2.3.1.-). Catalysed by acyl carrier protein: A4U64_08870, A4U64_10025, A4U64_23360.
* Indoleglycerol phosphate <=> Indole. Indoleglycerol phosphate <=> Indole + D-Glyceraldehyde 3-phosphate (R02340, EC 4.2.1.20). Catalysed by tryptophan synthase alpha chain: A4U64_09930; tryptophan synthase beta chain: A4U64_09925; tryptophan synthase beta chain: A4U64_15870.
* Acetate <=> Acetyl-CoA. ATP + Acetate + CoA <=> AMP + Diphosphate + Acetyl-CoA (R00235, EC 6.2.1.1). Catalysed by acetyl-CoA synthetase: A4U64_13150, A4U64_21540.
* 2-Aminomuconate semialdehyde <=> 2-Aminomuconate. 2-Aminomuconate semialdehyde + NAD+ + H2O <=> 2-Aminomuconate + H+ + NADH (R03889, EC 1.2.1.32). Catalysed by aminomuconate-semialdehyde/2-hydroxymuconate-6-semialdehyde dehydrogenase: A4U64_16420.
* 5,10-Methylenetetrahydrofolate <=> 5-Methyltetrahydrofolate. 5-Methyltetrahydrofolate + NAD+ <=> 5,10-Methylenetetrahydrofolate + NADH + H+ (R07168, EC 1.5.1.54). Catalysed by methylenetetrahydrofolate reductase (NADH): A4U64_09310.
* 2-Oxo-3-hydroxy-4-phosphobutanoate <=> O-Phospho-4-hydroxy-L-threonine. O-Phospho-4-hydroxy-L-threonine + 2-Oxoglutarate <=> 2-Oxo-3-hydroxy-4-phosphobutanoate + L-Glutamate (R05085, EC 2.6.1.52). Catalysed by phosphoserine aminotransferase: A4U64_18375.
* Pyridoxine phosphate <=> Pyridoxal phosphate. Pyridoxine phosphate + Oxygen <=> Hydrogen peroxide + Pyridoxal phosphate (R00278, EC 1.4.3.5). Catalysed by pyridoxamine 5'-phosphate oxidase: A4U64_18365.
* L-4-Hydroxyphenylglycine + L-Arginine + L-Serine <=> Nocardicin G. 5 ATP + 3 L-4-Hydroxyphenylglycine + L-Arginine + L-Serine + H2O <=> 5 AMP + 5 Diphosphate + Nocardicin G + L-4-Hydroxyphenylglycyl-L-arginine (R10880). Catalysed by MbtH protein: A4U64_20275.
* 2-trans,6-trans-Farnesal <=> Farnesoic acid. 2-trans,6-trans-Farnesal + NAD+ + H2O <=> Farnesoic acid + NADH + H+ (R08146, EC 1.2.1.3). Catalysed by aldehyde dehydrogenase (NAD+): A4U64_02020, A4U64_10370, A4U64_14885, A4U64_19005, A4U64_19120, A4U64_26390, A4U64_26575.
* Maleamate <=> Maleic acid. Maleic acid + Ammonia <=> Maleamate + H2O (R03540, EC 3.5.1.107). Catalysed by maleamate amidohydrolase: A4U64_14985.
* L-Threonine <=> 2-Oxobutanoate. L-Threonine <=> 2-Oxobutanoate + Ammonia (R00996, EC 4.3.1.19). Catalysed by threonine dehydratase: A4U64_09565.
* S-Adenosyl-L-homocysteine <=> S-Ribosyl-L-homocysteine. S-Adenosyl-L-homocysteine + H2O <=> S-Ribosyl-L-homocysteine + Adenine (R00194, EC 3.2.2.9). Catalysed by adenosylhomocysteine nucleosidase: A4U64_08085.
* L-Cystathionine <=> L-Cysteine. L-Cystathionine + H2O <=> L-Cysteine + Ammonia + 2-Oxobutanoate (R01001, EC 4.4.1.1). Catalysed by cystathionine gamma-lyase: A4U64_08465.
* L-Serine <=> O-Acetyl-L-serine. L-Serine + Acetyl-CoA <=> O-Acetyl-L-serine + CoA (R00586, EC 2.3.1.30). Catalysed by serine O-acetyltransferase: A4U64_02015, A4U64_17085.
* Ammonia <=> L-Glutamine. ATP + L-Glutamate + Ammonia <=> ADP + Orthophosphate + L-Glutamine (R00253, EC 6.3.1.2). Catalysed by glutamine synthetase: A4U64_02635, A4U64_09030, A4U64_09085, A4U64_13715, A4U64_15370.
* (2R)-3-Sulfolactate <=> 3-Sulfopyruvate. (2R)-3-Sulfolactate + NAD+ <=> 3-Sulfopyruvate + NADH + H+ (R07136, EC 1.1.1.37). Catalysed by malate dehydrogenase: A4U64_12375.
* Sedoheptulose 7-phosphate <=> D-glycero-beta-D-manno-Heptose 7-phosphate (R05645, EC 5.3.1.28). Catalysed by D-sedoheptulose 7-phosphate isomerase: A4U64_21805.
* Propanoyl-CoA <=> Propenoyl-CoA. Propanoyl-CoA + Oxygen <=> Propenoyl-CoA + Hydrogen peroxide (R12356, EC 1.3.3.6). Catalysed by acyl-CoA oxidase: A4U64_05475.
* 3-Oxopropanoate <=> Acetyl-CoA. 3-Oxopropanoate + CoA + NAD+ <=> Acetyl-CoA + CO2 + NADH + H+ (R00705, EC 1.2.1.18, 1.2.1.27). Catalysed by malonate-semialdehyde dehydrogenase (acetylating) / methylmalonate-semialdehyde dehydrogenase: A4U64_14615.
* 3-Oxopropanoate <=> Acetyl-CoA. 3-Oxopropanoate + CoA + NADP+ <=> Acetyl-CoA + CO2 + NADPH + H+ (R00706, EC 1.2.1.18). Catalysed by malonate-semialdehyde dehydrogenase (acetylating) / methylmalonate-semialdehyde dehydrogenase: A4U64_14615.
* O-Phospho-L-homoserine <=> L-Threonine. O-Phospho-L-homoserine + H2O <=> L-Threonine + Orthophosphate (R01466, EC 4.2.3.1). Catalysed by threonine synthase: A4U64_14495.
* Acetoacetate <=> (R)-3-Hydroxybutanoate. (R)-3-Hydroxybutanoate + NAD+ <=> Acetoacetate + NADH + H+ (R01361, EC 1.1.1.30). Catalysed by 3-hydroxybutyrate dehydrogenase: A4U64_22765.
* (Z)-3-Ureidoacrylate peracid <=> (Z)-3-Peroxyaminoacrylate. (Z)-3-Ureidoacrylate peracid + H2O <=> (Z)-3-Peroxyaminoacrylate + Carbamate (R09947, EC 3.5.1.110). Catalysed by ureidoacrylate peracid hydrolase: A4U64_08700.
* 3-Aminopropanal <=> beta-Alanine. 3-Aminopropanal + NAD+ + H2O <=> beta-Alanine + NADH + H+ (R00904, EC 1.2.1.3). Catalysed by aldehyde dehydrogenase (NAD+): A4U64_02020, A4U64_10370, A4U64_14885, A4U64_19005, A4U64_19120, A4U64_26390, A4U64_26575.
* 8-Amino-7-(carboxyamino)nonanoate <=> Dethiobiotin. 8-Amino-7-(carboxyamino)nonanoate + ATP <=> Dethiobiotin + ADP + Orthophosphate (R12934, EC 6.3.3.3). Catalysed by dethiobiotin synthetase: A4U64_09695.
* D-Glucose 1-phosphate <=> CDP-glucose. CTP + D-Glucose 1-phosphate <=> Diphosphate + CDP-glucose (R00956, EC 2.7.7.33). Catalysed by glucose-1-phosphate cytidylyltransferase: A4U64_17040.
* CDP-4-dehydro-6-deoxy-D-glucose <=> CDP-4-dehydro-3,6-dideoxy-D-glucose. CDP-4-dehydro-3,6-dideoxy-D-glucose + NAD+ + H2O <=> CDP-4-dehydro-6-deoxy-D-glucose + NADH + H+ (R03391, EC 1.17.1.1). Catalysed by CDP-4-dehydro-6-deoxyglucose reductase, E1: A4U64_26180.
* CDP-4-dehydro-6-deoxy-D-glucose <=> CDP-4-dehydro-3,6-dideoxy-D-glucose. CDP-4-dehydro-3,6-dideoxy-D-glucose + NADP+ + H2O <=> CDP-4-dehydro-6-deoxy-D-glucose + NADPH + H+ (R03392, EC 1.17.1.1). Catalysed by CDP-4-dehydro-6-deoxyglucose reductase, E1: A4U64_26180.
* 1D-myo-Inositol 3-phosphate <=> myo-Inositol. 1D-myo-Inositol 3-phosphate + H2O <=> myo-Inositol + Orthophosphate (R01187, EC 3.1.3.25). Catalysed by myo-inositol-1(or 4)-monophosphatase: A4U64_09865, A4U64_12515.
* L-Arginine <=> Agmatine. L-Arginine <=> Agmatine + CO2 (R00566, EC 4.1.1.19). Catalysed by arginine decarboxylase: A4U64_25710.
* N4-Acetylaminobutanal <=> 4-Acetamidobutanoate. N4-Acetylaminobutanal + NAD+ + H2O <=> 4-Acetamidobutanoate + NADH + H+ (R05050, EC 1.2.1.3). Catalysed by aldehyde dehydrogenase (NAD+): A4U64_02020, A4U64_10370, A4U64_14885, A4U64_19005, A4U64_19120, A4U64_26390, A4U64_26575.
* sn-Glycerol 3-phosphate <=> 1-Acyl-sn-glycerol 3-phosphate. sn-Glycerol 3-phosphate + Acyl-CoA <=> 1-Acyl-sn-glycerol 3-phosphate + CoA (R00851, EC 2.3.1.15). Catalysed by glycerol-3-phosphate O-acyltransferase: A4U64_18765.
* 1-Acyl-sn-glycerol 3-phosphate <=> Phosphatidate. Phosphatidate + CoA <=> 1-Acyl-sn-glycerol 3-phosphate + Acyl-CoA (R02241, EC 2.3.1.51). Catalysed by 1-acyl-sn-glycerol-3-phosphate acyltransferase: A4U64_09265.
* 1,2-Diacyl-sn-glycerol <=> Triacylglycerol. Triacylglycerol + CoA <=> 1,2-Diacyl-sn-glycerol + Acyl-CoA (R02251, EC 2.3.1.20). Catalysed by wax synthase / diacylglycerol O-acyltransferase: A4U64_01555, A4U64_07580, A4U64_09790, A4U64_11925, A4U64_12400, A4U64_12405, A4U64_13815, A4U64_13840, A4U64_14810, A4U64_18650; diacylglycerol O-acyltransferase / trehalose O-mycolyltransferase / mycolyltransferase Ag85: A4U64_18700, A4U64_23285.
* 2,5-Dioxopentanoate <=> 2-Oxoglutarate. 2,5-Dioxopentanoate + NADP+ + H2O <=> 2-Oxoglutarate + NADPH + H+ (R00264, EC 1.2.1.3). Catalysed by aldehyde dehydrogenase (NAD+): A4U64_02020, A4U64_10370, A4U64_14885, A4U64_19005, A4U64_19120, A4U64_26390, A4U64_26575.
* (S)-1-Pyrroline-5-carboxylate <=> L-Proline. L-Proline + NAD+ <=> (S)-1-Pyrroline-5-carboxylate + NADH + H+ (R01248, EC 1.5.1.2). Catalysed by pyrroline-5-carboxylate reductase: A4U64_05380.
* Sedoheptulose 7-phosphate <=> D-glycero-alpha-D-manno-Heptose 7-phosphate (R09769, EC 5.3.1.28). Catalysed by D-sedoheptulose 7-phosphate isomerase: A4U64_21805.
* delta-Carotene <=> alpha-Carotene (R06962, EC 5.5.1.19). Catalysed by lycopene beta-cyclase: A4U64_11455, A4U64_13680.
* Prephenate <=> 3-(4-Hydroxyphenyl)pyruvate. Prephenate + NAD+ <=> 3-(4-Hydroxyphenyl)pyruvate + CO2 + NADH + H+ (R01728, EC 1.3.1.12). Catalysed by prephenate dehydrogenase: A4U64_22925.
* 1-Acylglycerol <=> Glycerol. 1-Acylglycerol + H2O <=> Glycerol + Fatty acid (R01351, EC 3.1.1.23). Catalysed by acylglycerol lipase: A4U64_00205.
* 4-Isopropylbenzaldehyde <=> p-Cumate. 4-Isopropylbenzaldehyde + NAD+ + H2O <=> p-Cumate + NADH + H+ (R05235, EC 1.2.1.29). Catalysed by p-cumic aldehyde dehydrogenase: A4U64_26370.
* Phthalate <=> cis-4,5-Dihydroxycyclohexa-1(6),2-diene-1,2-dicarboxylate. Phthalate + Oxygen + NADH + H+ <=> cis-4,5-Dihydroxycyclohexa-1(6),2-diene-1,2-dicarboxylate + NAD+ (R03630, EC 1.14.12.7). Catalysed by phthalate 4,5-dioxygenase: A4U64_03195.
* L-Arogenate <=> L-Phenylalanine. L-Arogenate <=> L-Phenylalanine + H2O + CO2 (R00691, EC 4.2.1.51). Catalysed by prephenate dehydratase: A4U64_23780.
* Betaine aldehyde <=> Betaine. Betaine aldehyde + NAD+ + H2O <=> Betaine + NADH + 2 H+ (R02565, EC 1.2.1.8). Catalysed by betaine-aldehyde dehydrogenase: A4U64_18895.
* Betaine aldehyde <=> Betaine. Betaine aldehyde + NADP+ + H2O <=> Betaine + NADPH + 2 H+ (R02566, EC 1.2.1.8). Catalysed by betaine-aldehyde dehydrogenase: A4U64_18895.
* Nitrite <=> Ammonia. Ammonia + 3 NADP+ + 2 H2O <=> Nitrite + 3 NADPH + 3 H+ (R00789, EC 1.7.1.4). Catalysed by nitrite reductase [NAD(P)H] small subunit: A4U64_11110; nitrite reductase [NAD(P)H] large subunit: A4U64_11105.
* UDP-alpha-D-galactose <=> UDP-alpha-D-galactofuranose (R00505, EC 5.4.99.9). Catalysed by UDP-galactopyranose mutase: A4U64_23310.
* Hexadecanoic acid <=> Palmitoyl-CoA. ATP + Hexadecanoic acid + CoA <=> AMP + Palmitoyl-CoA + Diphosphate (R01280, EC 6.2.1.3). Catalysed by long-chain-fatty-acid---CoA ligase: A4U64_00665, A4U64_02980, A4U64_07980, A4U64_08945, A4U64_13120, A4U64_14845, A4U64_15885, A4U64_16770, A4U64_19170, A4U64_20285, A4U64_20320, A4U64_24070, A4U64_25535, A4U64_25970.
* Ubiquinone + NADH + H+ => Ubiquinol + NAD+. Ubiquinone + NADH + H+ + 4 H+ <=> Ubiquinol + NAD+ + 4 H+ (R11945, EC 7.1.1.2). Catalysed by NADH-quinone oxidoreductase subunit B: A4U64_10240; NADH-quinone oxidoreductase subunit E: A4U64_10255; NADH-quinone oxidoreductase subunit F: A4U64_10260; NADH-quinone oxidoreductase subunit G: A4U64_10265; NADH-quinone oxidoreductase subunit H: A4U64_10270; NADH-quinone oxidoreductase subunit I: A4U64_10275; NADH-quinone oxidoreductase subunit J: A4U64_10280; NADH-quinone oxidoreductase subunit K: A4U64_10285; NADH-quinone oxidoreductase subunit L: A4U64_10290; NADH-quinone oxidoreductase subunit M: A4U64_10295; NADH-quinone oxidoreductase subunit N: A4U64_10300.
* D-Ribose 5-phosphate <=> 5-Phospho-alpha-D-ribose 1-diphosphate. ATP + D-Ribose 5-phosphate <=> AMP + 5-Phospho-alpha-D-ribose 1-diphosphate (R01049, EC 2.7.6.1). Catalysed by ribose-phosphate pyrophosphokinase: A4U64_17230.
* D-Ribose 5-phosphate + D-Glyceraldehyde 3-phosphate + L-Glutamine <=> Pyridoxal phosphate. D-Ribose 5-phosphate + D-Glyceraldehyde 3-phosphate + L-Glutamine <=> Pyridoxal phosphate + L-Glutamate + 3 H2O + Orthophosphate (R10089, EC 4.3.3.6). Catalysed by pyridoxal 5'-phosphate synthase pdxS subunit: A4U64_12250; pyridoxal 5'-phosphate synthase pdxT subunit: A4U64_12240.
* 2-Oxoadipate <=> Glutaryl-CoA. 2-Oxoadipate + CoA + NAD+ <=> Glutaryl-CoA + CO2 + NADH + H+ (R01933, EC 1.2.1.-). Catalysed by dihydrolipoyl dehydrogenase: A4U64_02365, A4U64_04855.
* 3-Dehydroshikimate <=> 3,4-Dihydroxybenzoate. 3-Dehydroshikimate <=> 3,4-Dihydroxybenzoate + H2O (R01627, EC 4.2.1.118). Catalysed by 3-dehydroshikimate dehydratase: A4U64_26065.
* Malonyl-[acyl-carrier protein] + Hexadecanoyl-[acp] <=> 3-Oxostearoyl-[acp]. Hexadecanoyl-[acp] + Malonyl-[acyl-carrier protein] <=> 3-Oxostearoyl-[acp] + Acyl-carrier protein + CO2 (R07762, EC 2.3.1.-). Catalysed by fatty acid synthase, bacteria type: A4U64_14210.
* 3-Oxostearoyl-[acp] <=> (3R)-3-Hydroxyoctadecanoyl-[acyl-carrier protein]. 3-Oxostearoyl-[acp] + NADPH + H+ <=> (3R)-3-Hydroxyoctadecanoyl-[acyl-carrier protein] + NADP+ (R07763, EC 1.1.1.100, 2.3.1.-). Catalysed by 3-oxoacyl-[acyl-carrier protein] reductase: A4U64_00500, A4U64_00570, A4U64_01455, A4U64_02135, A4U64_03175, A4U64_19055, A4U64_22490, A4U64_22525, A4U64_22595, A4U64_25980, A4U64_27125, A4U64_27140; fatty acid synthase, bacteria type: A4U64_14210.
* (3R)-3-Hydroxyoctadecanoyl-[acyl-carrier protein] <=> (2E)-Octadecenoyl-[acp]. (3R)-3-Hydroxyoctadecanoyl-[acyl-carrier protein] <=> (2E)-Octadecenoyl-[acp] + H2O (R07764, EC 2.3.1.-). Catalysed by fatty acid synthase, bacteria type: A4U64_14210.
* (2E)-Octadecenoyl-[acp] <=> Octadecanoyl-[acyl-carrier protein]. (2E)-Octadecenoyl-[acp] + NADH + H+ <=> Octadecanoyl-[acyl-carrier protein] + NAD+ (R07765, EC 2.3.1.-). Catalysed by fatty acid synthase, bacteria type: A4U64_14210.
* Retinol <=> Retinal. Retinol + NAD+ <=> Retinal + NADH + H+ (R02124, EC 1.1.1.1). Catalysed by S-(hydroxymethyl)glutathione dehydrogenase / alcohol dehydrogenase: A4U64_03245, A4U64_08845; alcohol dehydrogenase, propanol-preferring: A4U64_07040, A4U64_18745.
* CoA <=> Acyl-carrier protein. CoA + Apo-[acyl-carrier protein] <=> Adenosine 3',5'-bisphosphate + Acyl-carrier protein (R01625, EC 2.7.8.7). Catalysed by holo-[acyl-carrier protein] synthase: A4U64_14205; enterobactin synthetase component D / holo-[acyl-carrier protein] synthase: A4U64_13035.
* Acyl-carrier protein <=> Pantetheine 4'-phosphate. Acyl-carrier protein + H2O <=> Pantetheine 4'-phosphate + Apo-[acyl-carrier protein] (R01623, EC 3.1.4.14). Catalysed by [acyl-carrier-protein] phosphodiesterase: A4U64_13040.
* Pantetheine 4'-phosphate <=> Dephospho-CoA. Dephospho-CoA + H2O <=> Pantetheine 4'-phosphate + AMP (R03036, EC 3.6.1.9). Catalysed by nucleoside triphosphate diphosphatase: A4U64_17190.
* Hexadecanoyl-[acp] <=> Hexadecenoyl-[acyl-carrier protein]. Hexadecanoyl-[acp] + 2 Reduced ferredoxin + Oxygen + 2 H+ <=> Hexadecenoyl-[acyl-carrier protein] + 2 Oxidized ferredoxin + 2 H2O (R08161, EC 1.14.19.2). Catalysed by acyl-[acyl-carrier protein] desaturase: A4U64_17890, A4U64_19220.
* Hexadecanoyl-[acp] <=> Palmitoyl-CoA. Hexadecanoyl-[acp] + CoA <=> Palmitoyl-CoA + Acyl-carrier protein (R10700, EC 2.3.1.-). Catalysed by fatty acid synthase, bacteria type: A4U64_14210.
* Acetoacetyl-CoA <=> Acetoacetate. Succinyl-CoA + Acetoacetate <=> Succinate + Acetoacetyl-CoA (R00410, EC 2.8.3.5). Catalysed by 3-oxoacid CoA-transferase subunit A: A4U64_00345, A4U64_00675, A4U64_20355; 3-oxoacid CoA-transferase subunit B: A4U64_00350, A4U64_00670, A4U64_20360.
* Acetoacetyl-CoA <=> Acetoacetate. ATP + Acetoacetate + CoA <=> AMP + Diphosphate + Acetoacetyl-CoA (R01357, EC 6.2.1.16). Catalysed by acetoacetyl-CoA synthetase: A4U64_06390.
* Acetoacetyl-CoA <=> (S)-3-Hydroxybutanoyl-CoA. (S)-3-Hydroxybutanoyl-CoA + NADP+ <=> Acetoacetyl-CoA + NADPH + H+ (R01976, EC 1.1.1.157). Catalysed by 3-hydroxybutyryl-CoA dehydrogenase: A4U64_00750, A4U64_01235, A4U64_03165, A4U64_04955, A4U64_18095.
* (S)-3-Hydroxybutanoyl-CoA <=> (R)-3-Hydroxybutanoyl-CoA (R03276, EC 5.1.2.3). Catalysed by 3-hydroxyacyl-CoA dehydrogenase / enoyl-CoA hydratase / 3-hydroxybutyryl-CoA epimerase: A4U64_22255.
* (R)-3-Hydroxybutanoyl-CoA <=> Poly-beta-hydroxybutyrate. n (R)-3-Hydroxybutanoyl-CoA <=> Poly-beta-hydroxybutyrate + n CoA (R04254, EC 2.3.1.304). Catalysed by poly[(R)-3-hydroxyalkanoate] polymerase subunit PhaC: A4U64_01800, A4U64_02985, A4U64_09820, A4U64_20000.
* 3-Oxopropanoate <=> beta-Alanine. beta-Alanine + 2-Oxoglutarate <=> 3-Oxopropanoate + L-Glutamate (R00908, EC 2.6.1.19). Catalysed by 4-aminobutyrate aminotransferase / (S)-3-amino-2-methylpropionate transaminase / 5-aminovalerate transaminase: A4U64_02685, A4U64_24920.
* Propanoyl-CoA <=> Propanoyl phosphate. Propanoyl-CoA + Orthophosphate <=> Propanoyl phosphate + CoA (R00921, EC 2.3.1.8). Catalysed by phosphate acetyltransferase: A4U64_04540.
* Propanoyl-CoA <=> 2-Methylacetoacetyl-CoA. Propanoyl-CoA + Acetyl-CoA <=> CoA + 2-Methylacetoacetyl-CoA (R00927, EC 2.3.1.16). Catalysed by acetyl-CoA acyltransferase: A4U64_02530, A4U64_12415, A4U64_14655, A4U64_20650, A4U64_20730, A4U64_22500, A4U64_22600, A4U64_23750, A4U64_25960, A4U64_26325.
* Propanoyl-CoA <=> Enzyme N6-(S-propyldihydrolipoyl)lysine. Propanoyl-CoA + Enzyme N6-(dihydrolipoyl)lysine <=> CoA + Enzyme N6-(S-propyldihydrolipoyl)lysine (R10998, EC 2.3.1.168). Catalysed by 2-oxoisovalerate dehydrogenase E2 component (dihydrolipoyl transacylase): A4U64_14675.
* 2-Chloro-3-oxoadipate <=> 2,5-Dichloro-4-oxohex-2-enedioate. 2,5-Dichloro-4-oxohex-2-enedioate + 2 NADH + 2 H+ <=> 2-Chloro-3-oxoadipate + Hydrochloric acid + 2 NAD+ (R06848, EC 1.3.1.32). Catalysed by maleylacetate reductase: A4U64_15290, A4U64_17425.
* 2,5-Dichloro-4-oxohex-2-enedioate <=> 2,5-Dichloro-carboxymethylenebut-2-en-4-olide. 2,5-Dichloro-carboxymethylenebut-2-en-4-olide + H2O <=> 2,5-Dichloro-4-oxohex-2-enedioate (R06835, EC 3.1.1.45). Catalysed by carboxymethylenebutenolidase: A4U64_14170.
* L-Glutamate <=> L-Glutamine. L-Glutamine + H2O <=> L-Glutamate + Ammonia (R00256, EC 3.5.1.2, 6.3.5.5). Catalysed by carbamoyl-phosphate synthase large subunit: A4U64_11725; carbamoyl-phosphate synthase small subunit: A4U64_11730; phosphoribosylformylglycinamidine synthase subunit PurQ / glutaminase: A4U64_19430.
* L-Glutamate <=> D-Glutamate (R00260, EC 5.1.1.3). Catalysed by glutamate racemase: A4U64_06015.
* 2-Oxoglutarate <=> L-Glutamate. 2 L-Glutamate + NADP+ <=> L-Glutamine + 2-Oxoglutarate + NADPH + H+ (R00114, EC 1.4.1.13). Catalysed by glutamate synthase (NADPH) large chain: A4U64_09945, A4U64_24255; glutamate synthase (NADPH) small chain: gltD.
* L-Glutamate <=> (S)-1-Pyrroline-5-carboxylate. (S)-1-Pyrroline-5-carboxylate + NAD+ + 2 H2O <=> L-Glutamate + NADH + H+ (R00707, EC 1.2.1.88). Catalysed by 1-pyrroline-5-carboxylate dehydrogenase: A4U64_16245.
* 2-Oxoglutarate <=> L-Glutamate. L-Glutamate + NAD+ + H2O <=> 2-Oxoglutarate + Ammonia + NADH + H+ (R00243, EC 1.4.1.2). Catalysed by glutamate dehydrogenase: A4U64_13915.
* L-erythro-4-Hydroxyglutamate <=> L-1-Pyrroline-3-hydroxy-5-carboxylate. L-1-Pyrroline-3-hydroxy-5-carboxylate + NAD+ + 2 H2O <=> L-erythro-4-Hydroxyglutamate + NADH + H+ (R04444, EC 1.2.1.88). Catalysed by 1-pyrroline-5-carboxylate dehydrogenase: A4U64_16245.
* L-erythro-4-Hydroxyglutamate <=> L-1-Pyrroline-3-hydroxy-5-carboxylate. L-1-Pyrroline-3-hydroxy-5-carboxylate + NADP+ + 2 H2O <=> L-erythro-4-Hydroxyglutamate + NADPH + H+ (R04445, EC 1.2.1.88). Catalysed by 1-pyrroline-5-carboxylate dehydrogenase: A4U64_16245.
* L-erythro-4-Hydroxyglutamate <=> L-4-Hydroxyglutamate semialdehyde. L-erythro-4-Hydroxyglutamate + NADH + H+ <=> L-4-Hydroxyglutamate semialdehyde + NAD+ + H2O (R05051, EC 1.2.1.88). Catalysed by 1-pyrroline-5-carboxylate dehydrogenase: A4U64_16245.
* Glyoxylate <=> Glycolate. Glycolate + Acceptor <=> Glyoxylate + Reduced acceptor (R00476, EC 1.1.99.14). Catalysed by glycolate dehydrogenase FAD-linked subunit: A4U64_07255, A4U64_14040.
* Pyridoxine <=> Pyridoxine phosphate. ATP + Pyridoxine <=> ADP + Pyridoxine phosphate (R01909, EC 2.7.1.35). Catalysed by pyridoxine kinase: A4U64_01605.
* alpha-Aminopropiononitrile <=> Alanine. alpha-Aminopropiononitrile + 2 H2O <=> Alanine + Ammonia (R03542, EC 3.5.5.1). Catalysed by nitrilase: A4U64_19900.
* gamma-Amino-gamma-cyanobutanoate <=> Glutamate. gamma-Amino-gamma-cyanobutanoate + 2 H2O <=> Glutamate + Ammonia (R01887, EC 3.5.5.1). Catalysed by nitrilase: A4U64_19900.
* (S)-Lactate <=> Acetate. (S)-Lactate + Oxygen <=> Acetate + CO2 + H2O (R00319, EC 1.13.12.4). Catalysed by lactate 2-monooxygenase: A4U64_18000.
* Acetate <=> Acetyl adenylate. ATP + Acetate <=> Diphosphate + Acetyl adenylate (R00316, EC 6.2.1.1). Catalysed by acetyl-CoA synthetase: A4U64_13150, A4U64_21540.
* Acetyl adenylate <=> Acetyl-CoA. Acetyl adenylate + CoA <=> AMP + Acetyl-CoA (R00236, EC 6.2.1.1). Catalysed by acetyl-CoA synthetase: A4U64_13150, A4U64_21540.
* Acetaldehyde <=> Acetate. Acetaldehyde + NAD+ + H2O <=> Acetate + NADH + H+ (R00710, EC 1.2.1.3). Catalysed by aldehyde dehydrogenase (NAD+): A4U64_02020, A4U64_10370, A4U64_14885, A4U64_19005, A4U64_19120, A4U64_26390, A4U64_26575.
* Acetaldehyde <=> Acetate. Acetaldehyde + NADP+ + H2O <=> Acetate + NADPH + H+ (R00711, EC 1.2.1.-). Catalysed by aldehyde dehydrogenase: A4U64_06290.
* Acetyl phosphate <=> Acetate. Acetyl phosphate + H2O <=> Acetate + Orthophosphate (R00317, EC 3.6.1.7). Catalysed by acylphosphatase: A4U64_13375.
* Pyruvate <=> (S)-Lactate. (S)-Lactate + NAD+ <=> Pyruvate + NADH + H+ (R00703, EC 1.1.1.27). Catalysed by L-lactate dehydrogenase: A4U64_12365.
* Pyruvate <=> L-Cysteine. L-Cysteine + H2O <=> Hydrogen sulfide + Pyruvate + Ammonia (R00782, EC 4.4.1.1, 4.4.1.13, 4.4.1.28). Catalysed by cystathionine gamma-lyase: A4U64_08465; cysteine-S-conjugate beta-lyase: A4U64_19635; L-cysteine desulfidase: A4U64_05535.
* L-Cystine <=> Thiocysteine. L-Cystine + H2O <=> Pyruvate + Ammonia + Thiocysteine (R02408, EC 4.4.1.1, 4.4.1.13). Catalysed by cystathionine gamma-lyase: A4U64_08465; cysteine-S-conjugate beta-lyase: A4U64_19635.
* Pyruvate <=> Mercaptopyruvate. Mercaptopyruvate + Thioredoxin <=> Hydrogen sulfide + Pyruvate + Thioredoxin disulfide (R03105, EC 2.8.1.2). Catalysed by thiosulfate/3-mercaptopyruvate sulfurtransferase: A4U64_07350, A4U64_14640, A4U64_19285.
* Pyruvate <=> Acetate. Pyruvate + Ubiquinone + H2O <=> Acetate + Ubiquinol + CO2 (R03145, EC 1.2.5.1). Catalysed by pyruvate dehydrogenase (quinone): A4U64_27375.
* L-Cysteine + [Enzyme]-cysteine <=> [Enzyme]-S-sulfanylcysteine. [Enzyme]-cysteine + L-Cysteine <=> [Enzyme]-S-sulfanylcysteine + L-Alanine (R07460, EC 2.8.1.7). Catalysed by cysteine desulfurase: A4U64_08260, A4U64_17290.
* 3-Sulfino-L-alanine <=> Hypotaurine. 3-Sulfino-L-alanine <=> Hypotaurine + CO2 (R02466, EC 4.1.1.15). Catalysed by glutamate decarboxylase: A4U64_24695.
* Taurine <=> L-Cysteate. L-Cysteate <=> Taurine + CO2 (R01682, EC 4.1.1.15). Catalysed by glutamate decarboxylase: A4U64_24695.
* Phosphoenolpyruvate <=> Pyruvate. Nucleoside triphosphate + Pyruvate <=> NDP + Phosphoenolpyruvate (R02320, EC 2.7.1.40). Catalysed by pyruvate kinase: A4U64_09975, A4U64_10400, A4U64_21045.
* Phosphoenolpyruvate <=> Enolpyruvoyl-2-diphospho-5'-guanosine. Phosphoenolpyruvate + GTP <=> Enolpyruvoyl-2-diphospho-5'-guanosine + Diphosphate (R12646, EC 2.7.7.105). Catalysed by 2-phospho-L-lactate/phosphoenolpyruvate guanylyltransferase: A4U64_08455.
* Enolpyruvoyl-2-diphospho-5'-guanosine <=> Dehydro coenzyme F420-0. Enolpyruvoyl-2-diphospho-5'-guanosine + 7,8-Didemethyl-8-hydroxy-5-deazariboflavin <=> GMP + Dehydro coenzyme F420-0 (R12648, EC 2.7.8.28). Catalysed by LPPG:FO 2-phospho-L-lactate transferase: A4U64_07485.
* Dehydro coenzyme F420-0 <=> Coenzyme F420-0. Coenzyme F420-0 + FMN <=> Dehydro coenzyme F420-0 + Reduced FMN (R12720, EC 1.3.8.17). Catalysed by dehydro coenzyme F420 reductase / coenzyme F420-0:L-glutamate ligase / coenzyme F420-1:gamma-L-glutamate ligase: A4U64_07480.
* Oxaloacetate <=> L-Aspartate. L-Aspartate + H2O + Oxygen <=> Oxaloacetate + Ammonia + Hydrogen peroxide (R00357, EC 1.4.3.16). Catalysed by L-aspartate oxidase: A4U64_09780.
* 2-Oxoglutarate <=> Succinyl-CoA. 2-Oxoglutarate + CoA + NAD+ <=> Succinyl-CoA + CO2 + NADH + H+ (R08549, EC 1.2.1.105). Catalysed by dihydrolipoyl dehydrogenase: A4U64_02365, A4U64_04855; multifunctional 2-oxoglutarate metabolism enzyme: kgd.
* D-Glutamate <=> D-Glutamine. D-Glutamine + H2O <=> D-Glutamate + Ammonia (R01579, EC 3.5.1.2). Catalysed by phosphoribosylformylglycinamidine synthase subunit PurQ / glutaminase: A4U64_19430.
